Degradation of aromatic compounds - Mycobacterium tuberculosis UT205
KEGG pathway mtd01220
Organism: Mycobacterium tuberculosis UT205 (Prokaryotes > Bacteria > Actinomycetota > Mycobacterium)
Genes are placed on KEGG's reference pathway by orthology. The organism may not use every step.
Class: Pathway map

## Reactions
- 2-Hydroxy-2,4-pentadienoate => 4-Hydroxy-2-oxopentanoate. 2-Hydroxy-2,4-pentadienoate + H2O <=> 4-Hydroxy-2-oxopentanoate (R02601, EC 4.2.1.80). Catalysed by 2-keto-4-pentenoate hydratase: UDA_3536c.
- 4-Hydroxy-2-oxopentanoate => Pyruvate + Acetaldehyde. Acetaldehyde + Pyruvate <=> 4-Hydroxy-2-oxopentanoate (R00750, EC 4.1.3.39). Catalysed by 4-hydroxy 2-oxovalerate aldolase: mhpE (UDA_3469c), UDA_3534c.
- Acetaldehyde => Acetyl-CoA. Acetaldehyde + CoA + NAD+ <=> Acetyl-CoA + NADH + H+ (R00228, EC 1.2.1.10). Catalysed by acetaldehyde dehydrogenase: UDA_3535c.
- trans-Cinnamate => cis-3-(3-Carboxyethenyl)-3,5-cyclohexadiene-1,2-diol. trans-Cinnamate + Oxygen + NADH + H+ <=> cis-3-(3-Carboxyethenyl)-3,5-cyclohexadiene-1,2-diol + NAD+ (R06783, EC 1.14.12.19). Catalysed by 3-phenylpropionate/trans-cinnamate dioxygenase ferredoxin reductase component: UDA_1869c.
- 2-Carboxy-2,5-dihydro-5-oxofuran-2-acetate => 2-Oxo-2,3-dihydrofuran-5-acetate. 2-Carboxy-2,5-dihydro-5-oxofuran-2-acetate <=> 2-Oxo-2,3-dihydrofuran-5-acetate + CO2 (R03470, EC 4.1.1.44). Catalysed by 4-carboxymuconolactone decarboxylase: UDA_0771.
- 3,4-Dihydroxy-9,10-secoandrosta-1,3,5(10)-triene-9,17-dione => 3-Hydroxy-5,9,17-trioxo-4,5:9,10-disecoandrosta-1(10),2-dien-4-oate. 3,4-Dihydroxy-9,10-secoandrosta-1,3,5(10)-triene-9,17-dione + Oxygen <=> 3-Hydroxy-5,9,17-trioxo-4,5:9,10-disecoandrosta-1(10),2-dien-4-oate (R04597, EC 1.13.11.25). Catalysed by 3,4-dihydroxy-9,10-secoandrosta-1,3,5(10)-triene-9,17-dione 4,5-dioxygenase: bphC (UDA_3568c).
- 3-Hydroxy-5,9,17-trioxo-4,5:9,10-disecoandrosta-1(10),2-dien-4-oate => 3-[(3aS,4S,7aS)-7a-Methyl-1,5-dioxo-octahydro-1H-inden-4-yl]propanoate. 3-Hydroxy-5,9,17-trioxo-4,5:9,10-disecoandrosta-1(10),2-dien-4-oate + H2O <=> 3-[(3aS,4S,7aS)-7a-Methyl-1,5-dioxo-octahydro-1H-inden-4-yl]propanoate + (2Z,4Z)-2-Hydroxyhexa-2,4-dienoate (R09883, EC 3.7.1.17). Catalysed by 4,5:9,10-diseco-3-hydroxy-5,9,17-trioxoandrosta-1(10),2-diene-4-oate hydrolase: bphD (UDA_3569c).
- Phenylpropanoate => cis-3-(Carboxy-ethyl)-3,5-cyclo-hexadiene-1,2-diol. Phenylpropanoate + Oxygen + NADH + H+ <=> cis-3-(Carboxy-ethyl)-3,5-cyclo-hexadiene-1,2-diol + NAD+ (R06782, EC 1.14.12.19). Catalysed by 3-phenylpropionate/trans-cinnamate dioxygenase ferredoxin reductase component: UDA_1869c.
- 1-Hydroxymethylnaphthalene => 1-Naphthaldehyde. 1-Hydroxymethylnaphthalene + NAD+ <=> 1-Naphthaldehyde + NADH + H+ (R06917, EC 1.1.1.1). Catalysed by S-(hydroxymethyl)glutathione dehydrogenase / alcohol dehydrogenase: adhB (UDA_0761c); alcohol dehydrogenase, propanol-preferring: adhA (UDA_1862).
- (2-Naphthyl)methanol => 2-Naphthaldehyde. (2-Naphthyl)methanol + NAD+ <=> 2-Naphthaldehyde + NADH + H+ (R06927, EC 1.1.1.1). Catalysed by S-(hydroxymethyl)glutathione dehydrogenase / alcohol dehydrogenase: adhB; alcohol dehydrogenase, propanol-preferring: adhA.
